Mismatch repair - Borrelia afzelii (Maryland)
KEGG pathway bafz03430
Organism: Borrelia afzelii (Maryland) (Prokaryotes > Bacteria > Spirochaetota > Borreliella)
Projected from a reference pathway through KEGG orthologs, so not all of it need apply to this organism.
Class: Genetic Information Processing > Replication and repair

## Genes
- mutS (BafPKo_0825): DNA mismatch repair protein MutS [K03555]
- BafPKo_0096: mutS2 family protein [K07456]
- mutL (BafPKo_0211): DNA mismatch repair MutL family protein [K03572]
- BafPKo_0344: uvrD/REP helicase family protein [K03657; EC 5.6.2.4]
- pcrA (BafPKo_0624): ATP-dependent DNA helicase pcrA [K03657; EC 5.6.2.4]
- recJ (BafPKo_0256): single-stranded-DNA-specific exonuclease RecJ [K07462; EC 3.1.-.-]
- ssb (BafPKo_0112): single-strand binding family protein [K03111]
- dnaE (BafPKo_0595): DNA polymerase III, alpha subunit [K02337; EC 2.7.7.7]
- dnaN (BafPKo_0449): DNA polymerase III, beta subunit [K02338; EC 2.7.7.7]
- dnaX (BafPKo_0479): DNA polymerase III, subunits gamma and tau [K02343; EC 2.7.7.7]
- BafPKo_0790: DNA polymerase III subunit gamma/tau [K02343; EC 2.7.7.7]
- BafPKo_0468: DNA polymerase III, delta subunit [K02340; EC 2.7.7.7]
- ligA (BafPKo_0567): DNA ligase, NAD-dependent [K01972; EC 6.5.1.2]
